One subsystem of Gut microbiome atlas model msp_1476, a genome-scale metabolic model of Haemophilus pittmaniae (metagenomic species pangenome msp_1476): 3 reactions.
The model file names no subsystems; reactions are grouped by the subsystem or pathway that their identifiers have in BiGG, VMH, KEGG or MetaCyc, so a group may be only a fragment of its pathway.

1. acetyl-CoA:phosphate acetyltransferase, EC 2.3.1.8
   Phosphate + H+ + Propionyl-CoA <-> CoA + Propionyl phosphate  (cytosol)

2. ATP:acetate phosphotransferase, EC 2.7.2.1, 2.7.2.15
   ADP + Propionyl phosphate -> ATP + H+ + Propionate  (cytosol)

3. aldose reductase (methylglyoxal), EC 1.1.1.-
   NADPH + H+ + 2-Oxopropanal -> NADP + Acetol  (cytosol)

Subsystem: Propanoate metabolism